HepG2_ecModel_batch (SysBioChalmers/EnzymeConstrained_humanModels): Transport (part 31 of 78)
Organism: an organism or community that the file does not name
16366 reactions and 2061 genes.
The model file names no subsystems; reactions are grouped by the subsystem or pathway that their identifiers have in BiGG, VMH, KEGG or MetaCyc, so a group may be only a fragment of its pathway.

reaction | equation | compartment | EC | gene rule | PMID
draw_prot_P49790 | 153.937 prot_pool [peroxisome] => prot_P49790 [extracellular] | several | - | NUP153 | -
HMR_7796No12: (No12) | pmet_HMR_7796 [cytosol] + 7.01459e-10 prot_P49790 [extracellular] => UTP [nucleus] | several | - | - | -
HMR_7796_REVNo12: (reversible) (No12) | 7.01459e-10 prot_P49790 [extracellular] + pmet_HMR_7796_REV [nucleus] => UTP [cytosol] | several | - | - | -
draw_prot_P49792 | 358.195 prot_pool [peroxisome] => prot_P49792 [extracellular] | several | - | RANBP2 | -
HMR_7796No19: (No19) | pmet_HMR_7796 [cytosol] + 1.4245e-05 prot_P49792 [extracellular] => UTP [nucleus] | several | - | - | -
HMR_7796_REVNo19: (reversible) (No19) | 1.4245e-05 prot_P49792 [extracellular] + pmet_HMR_7796_REV [nucleus] => UTP [cytosol] | several | - | - | -
draw_prot_P49821 | 50.8166 prot_pool [peroxisome] => prot_P49821 [extracellular] | several | - | NDUFV1 [unknown_407] | -
HMR_6921No29: (No29) | pmet_HMR_6921 [mitochondria] + 2.37417e-07 prot_P49821 [extracellular] => 4 H+ [cytosol] + NAD+ [mitochondria] + ubiquinol [mitochondria] | several | - | - | -
draw_prot_P49842 | 40.9157 prot_pool [peroxisome] => prot_P49842 [extracellular] | several | - | STK19 | -
HMR_9577No264: (No264) | pmet_HMR_9577 [cytosol] + 1.73611 prot_P49842 [extracellular] => ADP [cytosol] + phosphoprotein [cytosol] | several | - | - | -
draw_prot_P49895 | 28.9241 prot_pool [peroxisome] => prot_P49895 [extracellular] | several | - | DIO1 [unknown_408] | -
HMR_6827No1: (No1) | 3,3-diiodo-L-thyronine [endoplasmic reticulum] + iodide [endoplasmic reticulum] + NADP+ [endoplasmic reticulum] + 2.68817 prot_P49895 [extracellular] => NADPH [endoplasmic reticulum] + triiodothyronine [endoplasmic reticulum] | several | - | - | -
HMR_6855No1: (No1) | iodide [endoplasmic reticulum] + NADP+ [endoplasmic reticulum] + triiodothyronine [endoplasmic reticulum] + 2.68817 prot_P49895 [extracellular] => NADPH [endoplasmic reticulum] + thyroxine [endoplasmic reticulum] | several | - | - | -
HMR_6855_REVNo1: (reversible) (No1) | NADPH [endoplasmic reticulum] + thyroxine [endoplasmic reticulum] + 2.68817 prot_P49895 [extracellular] => iodide [endoplasmic reticulum] + NADP+ [endoplasmic reticulum] + triiodothyronine [endoplasmic reticulum] | several | - | - | -
HMR_6835No1: (No1) | 3,3-diiodo-L-thyronine [endoplasmic reticulum] + iodide [endoplasmic reticulum] + NADP+ [endoplasmic reticulum] + 2.68817 prot_P49895 [extracellular] => NADPH [endoplasmic reticulum] + reverse triiodthyronine [endoplasmic reticulum] | several | - | - | -
HMR_6835_REVNo1: (reversible) (No1) | NADPH [endoplasmic reticulum] + reverse triiodthyronine [endoplasmic reticulum] + 2.68817 prot_P49895 [extracellular] => 3,3-diiodo-L-thyronine [endoplasmic reticulum] + iodide [endoplasmic reticulum] + NADP+ [endoplasmic reticulum] | several | - | - | -
HMR_6841No1: (No1) | 3,5-diiodo-L-thyronine [endoplasmic reticulum] + iodide [endoplasmic reticulum] + NADP+ [endoplasmic reticulum] + 2.68817 prot_P49895 [extracellular] => NADPH [endoplasmic reticulum] + triiodothyronine [endoplasmic reticulum] | several | - | - | -
HMR_6827_REVNo1: (reversible) (No1) | NADPH [endoplasmic reticulum] + triiodothyronine [endoplasmic reticulum] + 2.68817 prot_P49895 [extracellular] => 3,3-diiodo-L-thyronine [endoplasmic reticulum] + iodide [endoplasmic reticulum] + NADP+ [endoplasmic reticulum] | several | - | - | -
HMR_6849_REVNo1: (reversible) (No1) | 3-monoiodo-L-thyronine [endoplasmic reticulum] + iodide [endoplasmic reticulum] + NADP+ [endoplasmic reticulum] + 2.68817 prot_P49895 [extracellular] => 3,5-diiodo-L-thyronine [endoplasmic reticulum] + NADPH [endoplasmic reticulum] | several | - | - | -
HMR_6849No1: (No1) | 3,5-diiodo-L-thyronine [endoplasmic reticulum] + NADPH [endoplasmic reticulum] + 2.68817 prot_P49895 [extracellular] => 3-monoiodo-L-thyronine [endoplasmic reticulum] + iodide [endoplasmic reticulum] + NADP+ [endoplasmic reticulum] | several | - | - | -
HMR_6841_REVNo1: (reversible) (No1) | NADPH [endoplasmic reticulum] + triiodothyronine [endoplasmic reticulum] + 2.68817 prot_P49895 [extracellular] => 3,5-diiodo-L-thyronine [endoplasmic reticulum] + iodide [endoplasmic reticulum] + NADP+ [endoplasmic reticulum] | several | - | - | -
draw_prot_P49902 | 64.9691 prot_pool [peroxisome] => prot_P49902 [extracellular] | several | - | NT5C2 [unknown_409] | -
HMR_4010No1: (No1) | pmet_HMR_4010 [cytosol] + 9.61169e-07 prot_P49902 [extracellular] => adenosine [cytosol] + Pi [cytosol] | several | - | - | -
HMR_4082No1: (No1) | 9.61169e-07 prot_P49902 [extracellular] + pmet_HMR_4082 [mitochondria] => adenosine [mitochondria] + Pi [mitochondria] | several | - | - | -
HMR_4417No1: (No1) | 9.61169e-07 prot_P49902 [extracellular] + pmet_HMR_4417 [cytosol] => inosine [cytosol] + Pi [cytosol] | several | - | - | -
HMR_4449No1: (No1) | 9.61169e-07 prot_P49902 [extracellular] + pmet_HMR_4449 [cytosol] => guanosine [cytosol] + Pi [cytosol] | several | - | - | -
HMR_4602No1: (No1) | 9.61169e-07 prot_P49902 [extracellular] + pmet_HMR_4602 [cytosol] => deoxyguanosine [cytosol] + Pi [cytosol] | several | - | - | -
HMR_4632No1: (No1) | 9.61169e-07 prot_P49902 [extracellular] + pmet_HMR_4632 [cytosol] => deoxyadenosine [cytosol] + Pi [cytosol] | several | - | - | -
HMR_4705No1: (No1) | 9.61169e-07 prot_P49902 [extracellular] + pmet_HMR_4705 [cytosol] => Pi [cytosol] + xanthosine [cytosol] | several | - | - | -
HMR_4056No1: (No1) | 9.61169e-07 prot_P49902 [extracellular] + pmet_HMR_4056 [cytosol] => Pi [cytosol] + thymidine [cytosol] | several | - | - | -
HMR_4177No1: (No1) | 9.61169e-07 prot_P49902 [extracellular] + pmet_HMR_4177 [cytosol] => cytidine [cytosol] + Pi [cytosol] | several | - | - | -
HMR_4484No1: (No1) | 9.61169e-07 prot_P49902 [extracellular] + pmet_HMR_4484 [mitochondria] => Pi [mitochondria] + thymidine [mitochondria] | several | - | - | -
HMR_4510No1: (No1) | 9.61169e-07 prot_P49902 [extracellular] + pmet_HMR_4510 [cytosol] => deoxycytidine [cytosol] + Pi [cytosol] | several | - | - | -
HMR_4252No1: (No1) | 9.61169e-07 prot_P49902 [extracellular] + pmet_HMR_4252 [cytosol] => nicotinate D-ribonucleoside [cytosol] + Pi [cytosol] | several | - | - | -
HMR_4264No1: (No1) | 9.61169e-07 prot_P49902 [extracellular] + pmet_HMR_4264 [cytosol] => nicotinamide ribonucleoside [cytosol] + Pi [cytosol] | several | - | - | -
draw_prot_P49914 | 23.2555 prot_pool [peroxisome] => prot_P49914 [extracellular] | several | - | MTHFS | -
HMR_8143No1: (No1) | 5-formyl-THF [cytosol] + ATP [cytosol] + H+ [cytosol] + 0.000277778 prot_P49914 [extracellular] => 5,10-methenyl-THF [cytosol] + ADP [cytosol] + Pi [cytosol] | several | - | - | -
draw_prot_P49915 | 76.7146 prot_pool [peroxisome] => prot_P49915 [extracellular] | several | - | GMPS [unknown_410] | -
draw_prot_P49961 | 57.9637 prot_pool [peroxisome] => prot_P49961 [extracellular] | several | - | ENTPD1 | -
HMR_3998No2: (No2) | pmet_HMR_3998 [cytosol] + 3.5935e-06 prot_P49961 [extracellular] => AMP [cytosol] + Pi [cytosol] | several | - | - | -
HMR_4059No2: (No2) | 3.43359e-06 prot_P49961 [extracellular] + pmet_HMR_4059 [endoplasmic reticulum] => Pi [endoplasmic reticulum] + UMP [endoplasmic reticulum] | several | - | - | -
HMR_6916No76: (No76) | 3.5935e-06 prot_P49961 [extracellular] + pmet_HMR_6916 [mitochondria] => ATP [mitochondria] + 4 H+ [mitochondria] + H2O [mitochondria] | several | - | - | -
draw_prot_P50053 | 32.5227 prot_pool [peroxisome] => prot_P50053 [extracellular] | several | - | KHK [unknown_411] | -
HMR_8761No1: (No1) | ATP [cytosol] + D-tagatose [cytosol] + 2.5025e-05 prot_P50053 [extracellular] => ADP [cytosol] + D-tagatose-6-phosphate [cytosol] | several | - | - | -
draw_prot_P50135 | 33.2947 prot_pool [peroxisome] => prot_P50135 [extracellular] | several | - | HNMT | -
draw_prot_P50213 | 39.5914 prot_pool [peroxisome] => prot_P50213 [extracellular] | several | - | IDH3A | -
HMR_3957No3: (No3) | pmet_HMR_3957 [mitochondria] + 9.25926e-06 prot_P50213 [extracellular] => AKG [mitochondria] + CO2 [mitochondria] + H+ [mitochondria] + NADH [mitochondria] | several | - | - | -
draw_prot_P50225 | 34.165 prot_pool [peroxisome] => prot_P50225 [extracellular] | several | - | SULT1A1 | -
HMR_7689No1: (No1) | pmet_HMR_7689 [cytosol] + 0.00154321 prot_P50225 [extracellular] => dopamine-3-O-sulfate [cytosol] + PAP [cytosol] | several | - | - | -
HMR_8534No1: (No1) | 0.00224014 prot_P50225 [extracellular] + pmet_HMR_8534 [cytosol] => 3,5,3-triiodothyronine-4-sulfate [cytosol] + PAP [cytosol] | several | - | - | -
HMR_8535No1: (No1) | 0.00224014 prot_P50225 [extracellular] + pmet_HMR_8535 [cytosol] => PAP [cytosol] + tyramine-O-sulfate [cytosol] | several | - | - | -
HMR_7688No1: (No1) | 0.00224014 prot_P50225 [extracellular] + pmet_HMR_7688 [cytosol] => 4-nitrophenyl-sulfate [cytosol] + PAP [cytosol] | several | - | - | -
draw_prot_P50226 | 34.3094 prot_pool [peroxisome] => prot_P50226 [extracellular] | several | - | SULT1A2 | -
HMR_7689No2: (No2) | pmet_HMR_7689 [cytosol] + 0.00154321 prot_P50226 [extracellular] => dopamine-3-O-sulfate [cytosol] + PAP [cytosol] | several | - | - | -
HMR_8534No2: (No2) | 0.00224014 prot_P50226 [extracellular] + pmet_HMR_8534 [cytosol] => 3,5,3-triiodothyronine-4-sulfate [cytosol] + PAP [cytosol] | several | - | - | -
HMR_8535No2: (No2) | 0.00224014 prot_P50226 [extracellular] + pmet_HMR_8535 [cytosol] => PAP [cytosol] + tyramine-O-sulfate [cytosol] | several | - | - | -
HMR_7688No2: (No2) | 0.00224014 prot_P50226 [extracellular] + pmet_HMR_7688 [cytosol] => 4-nitrophenyl-sulfate [cytosol] + PAP [cytosol] | several | - | - | -
draw_prot_P50416 | 88.3669 prot_pool [peroxisome] => prot_P50416 [extracellular] | several | - | CPT1A [unknown_412] | -
HMR_0159No1: (No1) | pmet_HMR_0159 [cytosol] + 0.00574384 prot_P50416 [extracellular] => CoA [cytosol] + O-butanoylcarnitine [cytosol] | several | - | - | -
HMR_2591No1: (No1) | 0.00574384 prot_P50416 [extracellular] + pmet_HMR_2591 [cytosol] => acetyl-CoA [cytosol] + L-carnitine [cytosol] | several | - | - | -
HMR_2594No1: (No1) | 0.00574384 prot_P50416 [extracellular] + pmet_HMR_2594 [cytosol] => L-carnitine [cytosol] + propanoyl-CoA [cytosol] | several | - | - | -
HMR_2599No1: (No1) | 0.00574384 prot_P50416 [extracellular] + pmet_HMR_2599 [cytosol] => L-carnitine [cytosol] + malonyl-CoA [cytosol] | several | - | - | -
HMR_2602No1: (No1) | 0.00574384 prot_P50416 [extracellular] + pmet_HMR_2602 [cytosol] => lauroyl-CoA [cytosol] + L-carnitine [cytosol] | several | - | - | -
HMR_2605No1: (No1) | 0.00574384 prot_P50416 [extracellular] + pmet_HMR_2605 [cytosol] => L-carnitine [cytosol] + tridecanoyl-CoA [cytosol] | several | - | - | -
HMR_2608No1: (No1) | 0.00574384 prot_P50416 [extracellular] + pmet_HMR_2608 [cytosol] => L-carnitine [cytosol] + myristoyl-CoA [cytosol] | several | - | - | -
HMR_2611No1: (No1) | 0.00574384 prot_P50416 [extracellular] + pmet_HMR_2611 [cytosol] => CoA [cytosol] + tetradecenoylcarnitine(5) [cytosol] | several | - | - | -
HMR_2614No1: (No1) | 0.00574384 prot_P50416 [extracellular] + pmet_HMR_2614 [cytosol] => CoA [cytosol] + tetradecenoylcarnitine(7) [cytosol] | several | - | - | -
HMR_2620No1: (No1) | 0.00574384 prot_P50416 [extracellular] + pmet_HMR_2620 [cytosol] => CoA [cytosol] + tetradecenoylcarnitine(9) [cytosol] | several | - | - | -
HMR_2623No1: (No1) | 0.00574384 prot_P50416 [extracellular] + pmet_HMR_2623 [cytosol] => L-carnitine [cytosol] + pentadecanoyl-CoA [cytosol] | several | - | - | -
HMR_2626No1: (No1) | 0.00574384 prot_P50416 [extracellular] + pmet_HMR_2626 [cytosol] => L-carnitine [cytosol] + palmitoyl-CoA [cytosol] | several | - | - | -
HMR_2633No1: (No1) | 0.00574384 prot_P50416 [extracellular] + pmet_HMR_2633 [cytosol] => CoA [cytosol] + hexadecenoylcarnitine(9) [cytosol] | several | - | - | -
HMR_2636No1: (No1) | 0.00574384 prot_P50416 [extracellular] + pmet_HMR_2636 [cytosol] => L-carnitine [cytosol] + palmitoleoyl-CoA [cytosol] | several | - | - | -
HMR_2642No1: (No1) | 0.00574384 prot_P50416 [extracellular] + pmet_HMR_2642 [cytosol] => heptadecanoyl-CoA [cytosol] + L-carnitine [cytosol] | several | - | - | -
HMR_2648No1: (No1) | 0.00574384 prot_P50416 [extracellular] + pmet_HMR_2648 [cytosol] => CoA [cytosol] + heptadecenoylcarnitine(7) [cytosol] | several | - | - | -
HMR_2651No1: (No1) | 0.00574384 prot_P50416 [extracellular] + pmet_HMR_2651 [cytosol] => CoA [cytosol] + heptadecenoylcarnitine(8) [cytosol] | several | - | - | -
HMR_2654No1: (No1) | 0.00574384 prot_P50416 [extracellular] + pmet_HMR_2654 [cytosol] => L-carnitine [cytosol] + stearoyl-CoA [cytosol] | several | - | - | -
HMR_2657No1: (No1) | 0.00574384 prot_P50416 [extracellular] + pmet_HMR_2657 [cytosol] => CoA [cytosol] + octadecenoylcarnitine(5) [cytosol] | several | - | - | -
HMR_2660No1: (No1) | 0.00574384 prot_P50416 [extracellular] + pmet_HMR_2660 [cytosol] => cis-vaccenoyl-CoA [cytosol] + L-carnitine [cytosol] | several | - | - | -
HMR_2663No1: (No1) | 0.00574384 prot_P50416 [extracellular] + pmet_HMR_2663 [cytosol] => L-carnitine [cytosol] + oleoyl-CoA [cytosol] | several | - | - | -
HMR_2666No1: (No1) | 0.00574384 prot_P50416 [extracellular] + pmet_HMR_2666 [cytosol] => (9E)-octadecenoylcarnitine [cytosol] + CoA [cytosol] | several | - | - | -
HMR_2669No1: (No1) | 0.00574384 prot_P50416 [extracellular] + pmet_HMR_2669 [cytosol] => CoA [cytosol] + octadecenoylcarnitine(11) [cytosol] | several | - | - | -
HMR_2672No1: (No1) | 0.00574384 prot_P50416 [extracellular] + pmet_HMR_2672 [cytosol] => (6Z,9Z)-octadecadienoylcarnitine [cytosol] + CoA [cytosol] | several | - | - | -
HMR_2675No1: (No1) | 0.00574384 prot_P50416 [extracellular] + pmet_HMR_2675 [cytosol] => L-carnitine [cytosol] + nonadecanoyl-CoA [cytosol] | several | - | - | -
HMR_2678No1: (No1) | 0.00574384 prot_P50416 [extracellular] + pmet_HMR_2678 [cytosol] => eicosanoyl-CoA [cytosol] + L-carnitine [cytosol] | several | - | - | -
HMR_2681No1: (No1) | 0.00574384 prot_P50416 [extracellular] + pmet_HMR_2681 [cytosol] => CoA [cytosol] + eicosenoylcarnitine(7) [cytosol] | several | - | - | -
HMR_2684No1: (No1) | 0.00574384 prot_P50416 [extracellular] + pmet_HMR_2684 [cytosol] => CoA [cytosol] + eicosenoylcarnitine(9) [cytosol] | several | - | - | -
HMR_2687No1: (No1) | 0.00574384 prot_P50416 [extracellular] + pmet_HMR_2687 [cytosol] => CoA [cytosol] + eicosenoylcarnitine(11) [cytosol] | several | - | - | -
HMR_2690No1: (No1) | 0.00574384 prot_P50416 [extracellular] + pmet_HMR_2690 [cytosol] => (8Z,11Z)-eicosadienoylcarnitine [cytosol] + CoA [cytosol] | several | - | - | -
HMR_2693No1: (No1) | 0.00574384 prot_P50416 [extracellular] + pmet_HMR_2693 [cytosol] => (5Z,8Z,11Z)-eicosatrienoylcarnitine [cytosol] + CoA [cytosol] | several | - | - | -
HMR_2699No1: (No1) | 0.00574384 prot_P50416 [extracellular] + pmet_HMR_2699 [cytosol] => heneicosanoyl-CoA [cytosol] + L-carnitine [cytosol] | several | - | - | -
HMR_2702No1: (No1) | 0.00574384 prot_P50416 [extracellular] + pmet_HMR_2702 [cytosol] => docosanoyl-CoA [cytosol] + L-carnitine [cytosol] | several | - | - | -
HMR_2705No1: (No1) | 0.00574384 prot_P50416 [extracellular] + pmet_HMR_2705 [cytosol] => CoA [cytosol] + docosenoylcarnitine [cytosol] | several | - | - | -
HMR_2708No1: (No1) | 0.00574384 prot_P50416 [extracellular] + pmet_HMR_2708 [cytosol] => CoA [cytosol] + docosenoylcarnitine(11) [cytosol] | several | - | - | -
HMR_2711No1: (No1) | 0.00574384 prot_P50416 [extracellular] + pmet_HMR_2711 [cytosol] => L-carnitine [cytosol] + linolenoyl-CoA [cytosol] | several | - | - | -
HMR_2714No1: (No1) | 0.00574384 prot_P50416 [extracellular] + pmet_HMR_2714 [cytosol] => (6Z,9Z,12Z,15Z)-octadecatetraenoylcarnitine [cytosol] + CoA [cytosol] | several | - | - | -
HMR_2717No1: (No1) | 0.00574384 prot_P50416 [extracellular] + pmet_HMR_2717 [cytosol] => (8Z,11Z,14Z,17Z)-eicosatetraenoylcarnitine [cytosol] + CoA [cytosol] | several | - | - | -
HMR_2720No1: (No1) | 0.00574384 prot_P50416 [extracellular] + pmet_HMR_2720 [cytosol] => (5Z,8Z,11Z,14Z,17Z)-eicosapentaenoylcarnitine [cytosol] + CoA [cytosol] | several | - | - | -
HMR_2726No1: (No1) | 0.00574384 prot_P50416 [extracellular] + pmet_HMR_2726 [cytosol] => (7Z,10Z,13Z,16Z,19Z)-docosapentaenoylcarnitine [cytosol] + CoA [cytosol] | several | - | - | -
HMR_2730No1: (No1) | 0.00574384 prot_P50416 [extracellular] + pmet_HMR_2730 [cytosol] => CoA [cytosol] + docosahexaenoylcarnitine [cytosol] | several | - | - | -
HMR_2733No1: (No1) | 0.00574384 prot_P50416 [extracellular] + pmet_HMR_2733 [cytosol] => (11Z,14Z,17Z)-eicosatrienoylcarnitine [cytosol] + CoA [cytosol] | several | - | - | -
HMR_2736No1: (No1) | 0.00574384 prot_P50416 [extracellular] + pmet_HMR_2736 [cytosol] => 13,16,19-docosatrienoylcarnitine [cytosol] + CoA [cytosol] | several | - | - | -
HMR_2739No1: (No1) | 0.00574384 prot_P50416 [extracellular] + pmet_HMR_2739 [cytosol] => 10,13,16,19-docosatetraenoylcarnitine [cytosol] + CoA [cytosol] | several | - | - | -
HMR_2742No1: (No1) | 0.00574384 prot_P50416 [extracellular] + pmet_HMR_2742 [cytosol] => L-carnitine [cytosol] + linoleoyl-CoA [cytosol] | several | - | - | -
HMR_2746No1: (No1) | 0.00574384 prot_P50416 [extracellular] + pmet_HMR_2746 [cytosol] => gamma-linolenoyl-CoA [cytosol] + L-carnitine [cytosol] | several | - | - | -
HMR_2752No1: (No1) | 0.00574384 prot_P50416 [extracellular] + pmet_HMR_2752 [cytosol] => dihomo-gamma-linolenoyl-CoA [cytosol] + L-carnitine [cytosol] | several | - | - | -
HMR_2755No1: (No1) | 0.00574384 prot_P50416 [extracellular] + pmet_HMR_2755 [cytosol] => arachidonyl-CoA [cytosol] + L-carnitine [cytosol] | several | - | - | -
HMR_2759No1: (No1) | 0.00574384 prot_P50416 [extracellular] + pmet_HMR_2759 [cytosol] => CoA [cytosol] + ocosatetraenoylcarnitine [cytosol] | several | - | - | -
HMR_2762No1: (No1) | 0.00574384 prot_P50416 [extracellular] + pmet_HMR_2762 [cytosol] => (4Z,7Z,10Z,13Z,16Z)-docosapentaenoylcarnitine [cytosol] + CoA [cytosol] | several | - | - | -
draw_prot_P50570 | 98.0637 prot_pool [peroxisome] => prot_P50570 [extracellular] | several | - | DNM2 | -
draw_prot_P50613 | 39.0381 prot_pool [peroxisome] => prot_P50613 [extracellular] | several | - | CDK7 [unknown_413] | -
HMR_9577No138: (No138) | pmet_HMR_9577 [cytosol] + 0.000992063 prot_P50613 [extracellular] => ADP [cytosol] + phosphoprotein [cytosol] | several | - | - | -
draw_prot_P50747 | 80.7593 prot_pool [peroxisome] => prot_P50747 [extracellular] | several | - | HLCS | -
draw_prot_P50750 | 42.7771 prot_pool [peroxisome] => prot_P50750 [extracellular] | several | - | CDK9 [unknown_414] | -
HMR_9577No150: (No150) | pmet_HMR_9577 [cytosol] + 0.000992063 prot_P50750 [extracellular] => ADP [cytosol] + phosphoprotein [cytosol] | several | - | - | -
draw_prot_P50897 | 34.1932 prot_pool [peroxisome] => prot_P50897 [extracellular] | several | - | PPT1 | -
HMR_0709No3: (No3) | pmet_HMR_0709 [peroxisome] + 2.442e-05 prot_P50897 [extracellular] => CoA [peroxisome] + palmitate [peroxisome] | several | - | - | -
HMR_3015No3: (No3) | 2.442e-05 prot_P50897 [extracellular] + pmet_HMR_3015 [peroxisome] => arachidonate [peroxisome] + CoA [peroxisome] | several | - | - | -
draw_prot_P51003 | 82.8418 prot_pool [peroxisome] => prot_P51003 [extracellular] | several | - | PAPOLA [unknown_415] | -
HMR_7161No9: (No9) | pmet_HMR_7161 [cytosol] + 0.000515464 prot_P51003 [extracellular] => PPi [cytosol] + RNA [cytosol] | several | - | - | -
draw_prot_P51178 | 85.6643 prot_pool [peroxisome] => prot_P51178 [extracellular] | several | - | PLCD1 [unknown_416] | -
HMR_0663No6: (No6) | pmet_HMR_0663 [cytosol] + 3.20513e-07 prot_P51178 [extracellular] => 1,2-diacylglycerol-LD-PI pool [cytosol] + inositol-1-phosphate [cytosol] | several | - | - | -
HMR_6559No6: (No6) | 3.20513e-07 prot_P51178 [extracellular] + pmet_HMR_6559 [cytosol] => 1,2-diacylglycerol-LD-TAG pool [cytosol] + D-myo-inositol-1,4,5-trisphosphate [cytosol] | several | - | - | -
HMR_8822No6: (No6) | 3.20513e-07 prot_P51178 [extracellular] + pmet_HMR_8822 [cytosol] => 1,2-diacylglycerol-LD-TAG pool [cytosol] + 1D-myo-inositol-1,4-bisphosphate [cytosol] | several | - | - | -
HMR_8832No6: (No6) | 3.20513e-07 prot_P51178 [extracellular] + pmet_HMR_8832 [cytosol] => 1,2-diacylglycerol-LD-TAG pool [cytosol] + inositol-1-phosphate [cytosol] | several | - | - | -
draw_prot_P51452 | 20.4781 prot_pool [peroxisome] => prot_P51452 [extracellular] | several | - | DUSP3 | -
HMR_7618No17: (No17) | pmet_HMR_7618 [cytosol] + 1.07666e-06 prot_P51452 [extracellular] => L-tyrosine [cytosol] + Pi [cytosol] | several | - | - | -
HMR_9578No15: (No15) | 1.07666e-06 prot_P51452 [extracellular] + pmet_HMR_9578 [cytosol] => [protein] [cytosol] + Pi [cytosol] | several | - | - | -
draw_prot_P51530 | 120.414 prot_pool [peroxisome] => prot_P51530 [extracellular] | several | - | DNA2 | -
HMR_6916No77: (No77) | pmet_HMR_6916 [mitochondria] + 8.16993e-06 prot_P51530 [extracellular] => ATP [mitochondria] + 4 H+ [mitochondria] + H2O [mitochondria] | several | - | - | -
draw_prot_P51553 | 42.7939 prot_pool [peroxisome] => prot_P51553 [extracellular] | several | - | IDH3G | -
HMR_3957No1: (No1) | pmet_HMR_3957 [mitochondria] + 9.25926e-06 prot_P51553 [extracellular] => AKG [mitochondria] + CO2 [mitochondria] + H+ [mitochondria] + NADH [mitochondria] | several | - | - | -
HMR_1659No1: (No1) | 1.07666e-06 prot_P51553 [extracellular] + pmet_HMR_1659 [cytosol] => ADP [cytosol] + choloyl-CoA [peroxisome] + Pi [cytosol] | several | - | - | -
HMR_3008No1: (No1) | 1.07666e-06 prot_P51553 [extracellular] + pmet_HMR_3008 [cytosol] => ADP [cytosol] + Pi [cytosol] + propanoyl-CoA [peroxisome] | several | - | - | -
HMR_3011No1: (No1) | 1.07666e-06 prot_P51553 [extracellular] + pmet_HMR_3011 [cytosol] => ADP [cytosol] + palmitoyl-CoA [peroxisome] + Pi [cytosol] | several | - | - | -
HMR_3013No1: (No1) | 1.07666e-06 prot_P51553 [extracellular] + pmet_HMR_3013 [cytosol] => ADP [cytosol] + linoleoyl-CoA [peroxisome] + Pi [cytosol] | several | - | - | -
HMR_3014No1: (No1) | 1.07666e-06 prot_P51553 [extracellular] + pmet_HMR_3014 [cytosol] => ADP [cytosol] + arachidonyl-CoA [peroxisome] + Pi [cytosol] | several | - | - | -
HMR_3017No1: (No1) | 1.07666e-06 prot_P51553 [extracellular] + pmet_HMR_3017 [cytosol] => (13Z)-eicosenoyl-CoA [peroxisome] + ADP [cytosol] + Pi [cytosol] | several | - | - | -
draw_prot_P51570 | 42.272 prot_pool [peroxisome] => prot_P51570 [extracellular] | several | - | GALK1 [unknown_417] | -
HMR_4130No1: (No1) | pmet_HMR_4130 [cytosol] + 3.19285e-05 prot_P51570 [extracellular] => ADP [cytosol] + alpha-D-galactose-1-phosphate [cytosol] | several | - | - | -
HMR_4414No1: (No1) | 3.19285e-05 prot_P51570 [extracellular] + pmet_HMR_4414 [cytosol] => ADP [cytosol] + galactose-1-phosphate [cytosol] | several | - | - | -
draw_prot_P51571 | 18.9984 prot_pool [peroxisome] => prot_P51571 [extracellular] | several | - | SSR4 | -
HMR_1659No5: (No5) | pmet_HMR_1659 [cytosol] + 1.07666e-06 prot_P51571 [extracellular] => ADP [cytosol] + choloyl-CoA [peroxisome] + Pi [cytosol] | several | - | - | -
HMR_3008No5: (No5) | 1.07666e-06 prot_P51571 [extracellular] + pmet_HMR_3008 [cytosol] => ADP [cytosol] + Pi [cytosol] + propanoyl-CoA [peroxisome] | several | - | - | -
HMR_3011No5: (No5) | 1.07666e-06 prot_P51571 [extracellular] + pmet_HMR_3011 [cytosol] => ADP [cytosol] + palmitoyl-CoA [peroxisome] + Pi [cytosol] | several | - | - | -
HMR_3013No5: (No5) | 1.07666e-06 prot_P51571 [extracellular] + pmet_HMR_3013 [cytosol] => ADP [cytosol] + linoleoyl-CoA [peroxisome] + Pi [cytosol] | several | - | - | -
HMR_3014No5: (No5) | 1.07666e-06 prot_P51571 [extracellular] + pmet_HMR_3014 [cytosol] => ADP [cytosol] + arachidonyl-CoA [peroxisome] + Pi [cytosol] | several | - | - | -
HMR_3017No5: (No5) | 1.07666e-06 prot_P51571 [extracellular] + pmet_HMR_3017 [cytosol] => (13Z)-eicosenoyl-CoA [peroxisome] + ADP [cytosol] + Pi [cytosol] | several | - | - | -
draw_prot_P51572 | 27.9913 prot_pool [peroxisome] => prot_P51572 [extracellular] | several | - | BCAP31 | -
HMR_1659No6: (No6) | pmet_HMR_1659 [cytosol] + 1.07666e-06 prot_P51572 [extracellular] => ADP [cytosol] + choloyl-CoA [peroxisome] + Pi [cytosol] | several | - | - | -
HMR_3008No6: (No6) | 1.07666e-06 prot_P51572 [extracellular] + pmet_HMR_3008 [cytosol] => ADP [cytosol] + Pi [cytosol] + propanoyl-CoA [peroxisome] | several | - | - | -
HMR_3011No6: (No6) | 1.07666e-06 prot_P51572 [extracellular] + pmet_HMR_3011 [cytosol] => ADP [cytosol] + palmitoyl-CoA [peroxisome] + Pi [cytosol] | several | - | - | -
HMR_3013No6: (No6) | 1.07666e-06 prot_P51572 [extracellular] + pmet_HMR_3013 [cytosol] => ADP [cytosol] + linoleoyl-CoA [peroxisome] + Pi [cytosol] | several | - | - | -
HMR_3014No6: (No6) | 1.07666e-06 prot_P51572 [extracellular] + pmet_HMR_3014 [cytosol] => ADP [cytosol] + arachidonyl-CoA [peroxisome] + Pi [cytosol] | several | - | - | -
HMR_3017No6: (No6) | 1.07666e-06 prot_P51572 [extracellular] + pmet_HMR_3017 [cytosol] => (13Z)-eicosenoyl-CoA [peroxisome] + ADP [cytosol] + Pi [cytosol] | several | - | - | -
draw_prot_P51606 | 48.8306 prot_pool [peroxisome] => prot_P51606 [extracellular] | several | - | RENBP | -
HMR_4527No1: (No1) | N-acetyl-D-mannosamine [cytosol] + 5.47705e-06 prot_P51606 [extracellular] => N-acetylglucosamine [cytosol] | several | - | - | -
HMR_4524No1: (No1) | ATP [cytosol] + N-acetylglucosamine [cytosol] + 0.000175144 prot_Q9UJ70 [extracellular] => ADP [cytosol] + N-acetylglucosamine-6-phosphate [cytosol] | several | - | - | -
HMR_4527_REVNo1: (reversible) (No1) | N-acetylglucosamine [cytosol] + 5.47705e-06 prot_P51606 [extracellular] => N-acetyl-D-mannosamine [cytosol] | several | - | - | -
HMR_4528No1: (No1) | ATP [cytosol] + N-acetyl-D-mannosamine [cytosol] + 8.01282e-05 prot_Q9Y223 [extracellular] => ADP [cytosol] + N-acetylmannosamine-6-phosphate [cytosol] | several | - | - | -
draw_prot_P51617 | 76.5364 prot_pool [peroxisome] => prot_P51617 [extracellular] | several | - | IRAK1 | -
HMR_9577No250: (No250) | pmet_HMR_9577 [cytosol] + 1.73611 prot_P51617 [extracellular] => ADP [cytosol] + phosphoprotein [cytosol] | several | - | - | -
draw_prot_P51648 | 54.8472 prot_pool [peroxisome] => prot_P51648 [extracellular] | several | - | ALDH3A2 | -
HMR_8357No1: (No1) | pmet_HMR_8357 [mitochondria] + 1.41004e-05 prot_P51648 [extracellular] => acetate [mitochondria] + H+ [mitochondria] + NADH [mitochondria] | several | - | - | -
HMR_8503No2: (No2) | 7.93651e-05 prot_P51648 [extracellular] + pmet_HMR_8503 [cytosol] => H+ [cytosol] + L-lactate [cytosol] + NADH [cytosol] | several | - | - | -
HMR_8504No1: (No1) | 7.93651e-05 prot_P51648 [extracellular] + pmet_HMR_8504 [cytosol] => D-lactate [cytosol] + H+ [cytosol] + NADH [cytosol] | several | - | - | -
HMR_8506No1: (No1) | 7.93651e-05 prot_P51648 [extracellular] + pmet_HMR_8506 [mitochondria] => H+ [mitochondria] + L-lactate [mitochondria] + NADH [mitochondria] | several | - | - | -
HMR_8605No1: (No1) | 7.93651e-05 prot_P51648 [extracellular] + pmet_HMR_8605 [cytosol] => 4-acetamidobutanoate [cytosol] + H+ [cytosol] + NADH [cytosol] | several | - | - | -
HMR_8784No1: (No1) | 7.93651e-05 prot_P51648 [extracellular] + pmet_HMR_8784 [cytosol] => H+ [cytosol] + imidazole-4-acetate [cytosol] + NADH [cytosol] | several | - | - | -
HMR_4797No1: (No1) | 7.93651e-05 prot_P51648 [extracellular] + pmet_HMR_4797 [cytosol] => H+ [cytosol] + methylmalonate [cytosol] + NADH [cytosol] | several | - | - | -
HMR_6714No1: (No1) | 2.45821e-05 prot_P51648 [extracellular] + pmet_HMR_6714 [cytosol] => H+ [cytosol] + indoleacetate [cytosol] + NADH [cytosol] | several | - | - | -
HMR_4079No1: (No1) | 7.48727e-05 prot_P51648 [extracellular] + pmet_HMR_4079 [cytosol] => beta-alanine [cytosol] + H+ [cytosol] + NADPH [cytosol] | several | - | - | -
HMR_7993No1: (No1) | 7.93651e-05 prot_P51648 [extracellular] + pmet_HMR_7993 [cytosol] => beta-alanine [cytosol] + H+ [cytosol] + NADH [cytosol] | several | - | - | -
HMR_3759No1: (No1) | 7.93651e-05 prot_P51648 [extracellular] + pmet_HMR_3759 [mitochondria] => H+ [mitochondria] + methylmalonate [mitochondria] + NADH [mitochondria] | several | - | - | -
HMR_8775No2: (No2) | 7.93651e-05 prot_P51648 [extracellular] + pmet_HMR_8775 [cytosol] => glycolate [cytosol] + H+ [cytosol] + NADH [cytosol] | several | - | - | -
HMR_8778No1: (No1) | 7.93651e-05 prot_P51648 [extracellular] + pmet_HMR_8778 [mitochondria] => glycolate [mitochondria] + H+ [mitochondria] + NADH [mitochondria] | several | - | - | -
HMR_1132No1: (No1) | 1.15741e-06 prot_P51648 [extracellular] + pmet_HMR_1132 [cytosol] => 20-oxo-LTB4 [cytosol] + H2O [cytosol] + NAD+ [cytosol] | several | - | - | -
HMR_1133No1: (No1) | 1.15741e-06 prot_P51648 [extracellular] + pmet_HMR_1133 [mitochondria] => 20-oxo-LTB4 [mitochondria] + H2O [mitochondria] + NAD+ [mitochondria] | several | - | - | -
HMR_1134No1: (No1) | 1.15741e-06 prot_P51648 [extracellular] + pmet_HMR_1134 [endoplasmic reticulum] => 20-oxo-LTB4 [endoplasmic reticulum] + H2O [endoplasmic reticulum] + NAD+ [endoplasmic reticulum] | several | - | - | -
HMR_1289No1: (No1) | 7.93651e-05 prot_P51648 [extracellular] + pmet_HMR_1289 [peroxisome] => 20-COOH-LTE4 [peroxisome] + H+ [peroxisome] + NADH [peroxisome] | several | - | - | -
HMR_0456No1: (No1) | 7.93651e-05 prot_P51648 [extracellular] + pmet_HMR_0456 [cytosol] => glycerate [cytosol] + H+ [cytosol] + NADH [cytosol] | several | - | - | -
HMR_0459No1: (No1) | 7.93651e-05 prot_P51648 [extracellular] + pmet_HMR_0459 [mitochondria] => glycerate [mitochondria] + H+ [mitochondria] + NADH [mitochondria] | several | - | - | -
HMR_1692No1: (No1) | 7.93651e-05 prot_P51648 [extracellular] + pmet_HMR_1692 [cytosol] => 3alpha,7alpha-dihydroxy-5beta-cholestanate [cytosol] + H+ [cytosol] + NADH [cytosol] | several | - | - | -
HMR_4559No1: (No1) | 7.93651e-05 prot_P51648 [extracellular] + pmet_HMR_4559 [cytosol] => 5-hydroxyindoleacetate [cytosol] + H+ [cytosol] + NADH [cytosol] | several | - | - | -
HMR_1132_REVNo1: (reversible) (No1) | 7.93651e-05 prot_P51648 [extracellular] + pmet_HMR_1132_REV [cytosol] => 20-COOH-LTB4 [cytosol] + H+ [cytosol] + NADH [cytosol] | several | - | - | -
HMR_1133_REVNo1: (reversible) (No1) | 7.93651e-05 prot_P51648 [extracellular] + pmet_HMR_1133_REV [mitochondria] => 20-COOH-LTB4 [mitochondria] + H+ [mitochondria] + NADH [mitochondria] | several | - | - | -
HMR_1134_REVNo1: (reversible) (No1) | 7.93651e-05 prot_P51648 [extracellular] + pmet_HMR_1134_REV [endoplasmic reticulum] => 20-COOH-LTB4 [endoplasmic reticulum] + H+ [endoplasmic reticulum] + NADH [endoplasmic reticulum] | several | - | - | -
HMR_1692_REVNo1: (reversible) (No1) | 1.15741e-06 prot_P51648 [extracellular] + pmet_HMR_1692_REV [cytosol] => 3alpha,7alpha-dihydroxy-5beta-cholestan-26-al [cytosol] + H2O [cytosol] + NAD+ [cytosol] | several | - | - | -
draw_prot_P51649 | 57.2142 prot_pool [peroxisome] => prot_P51649 [extracellular] | several | - | ALDH5A1 [unknown_418] | -
draw_prot_P51659 | 79.6855 prot_pool [peroxisome] => prot_P51659 [extracellular] | several | - | HSD17B4 [unknown_419] | -
HMR_2512No2: (No2) | pmet_HMR_2512 [peroxisome] + 1.41723e-06 prot_P51659 [extracellular] => 3-keto-THA-CoA [peroxisome] + H+ [peroxisome] + NADH [peroxisome] | several | - | - | -
HMR_2410No2: (No2) | 1.41723e-06 prot_P51659 [extracellular] + pmet_HMR_2410 [peroxisome] => 3-oxo-all-cis-6,9,12,15,18-tetracosapentaenoyl-CoA [peroxisome] + H+ [peroxisome] + NADH [peroxisome] | several | - | - | -
HMR_3464No2: (No2) | 1.41723e-06 prot_P51659 [extracellular] + pmet_HMR_3464 [peroxisome] => 3-oxo-dihomo-gamma-linolenoyl-CoA [peroxisome] + H+ [peroxisome] + NADH [peroxisome] | several | - | - | -
HMR_3468No2: (No2) | 1.41723e-06 prot_P51659 [extracellular] + pmet_HMR_3468 [peroxisome] => 3-oxo-(6Z,9Z,12Z)-octadecatrienoyl-CoA [peroxisome] + H+ [peroxisome] + NADH [peroxisome] | several | - | - | -
HMR_1065No10: (No10) | 1.41723e-06 prot_P51659 [extracellular] + pmet_HMR_1065 [cytosol] => 9,10-epoxy-(6Z,12Z)-octadecadienoic acid [cytosol] + acetyl-CoA [cytosol] + AMP [cytosol] + H2O2 [cytosol] + NADH [cytosol] + PPi [cytosol] | several | - | - | -
HMR_1067No10: (No10) | 1.41723e-06 prot_P51659 [extracellular] + pmet_HMR_1067 [cytosol] => 5,6-epoxy-(8Z)-tetradecenoic acid [cytosol] + acetyl-CoA [cytosol] + AMP [cytosol] + H2O2 [cytosol] + NADH [cytosol] + PPi [cytosol] | several | - | - | -
HMR_1068No10: (No10) | 1.41723e-06 prot_P51659 [extracellular] + pmet_HMR_1068 [cytosol] => 12,13-epoxy-(6Z,9Z)-octadecadienoic acid [cytosol] + acetyl-CoA [cytosol] + AMP [cytosol] + H2O2 [cytosol] + NADH [cytosol] + PPi [cytosol] | several | - | - | -
HMR_1070No10: (No10) | 1.41723e-06 prot_P51659 [extracellular] + pmet_HMR_1070 [cytosol] => 8,9-epoxy-(5Z)-tetradecenoic acid [cytosol] + acetyl-CoA [cytosol] + AMP [cytosol] + H2O2 [cytosol] + NADH [cytosol] + PPi [cytosol] | several | - | - | -
HMR_1166No2: (No2) | 1.41723e-06 prot_P51659 [extracellular] + pmet_HMR_1166 [peroxisome] => 3,5-dioxo-12(R)-hydroxy-eicosa-(8E,10E,14Z)-trienoyl-CoA [peroxisome] + H+ [peroxisome] + NADH [peroxisome] | several | - | - | -
HMR_1209No2: (No2) | 1.41723e-06 prot_P51659 [extracellular] + pmet_HMR_1209 [peroxisome] => 3,5-dioxo-12(S)-hydroxy-eicosa-(8E,10E,14Z)-trienoyl-CoA [peroxisome] + H+ [peroxisome] + NADH [peroxisome] | several | - | - | -
HMR_1258No2: (No2) | 1.41723e-06 prot_P51659 [extracellular] + pmet_HMR_1258 [peroxisome] => 18,20-dioxo-20-CoA-LTB4 [peroxisome] + H+ [peroxisome] + NADH [peroxisome] | several | - | - | -
HMR_1275No2: (No2) | 1.41723e-06 prot_P51659 [extracellular] + pmet_HMR_1275 [peroxisome] => 3-oxo-5(S),12(R)-dihydroxy-eicosa-8-trans-6,14-cis-trienoyl-CoA [peroxisome] + H+ [peroxisome] + NADH [peroxisome] | several | - | - | -
HMR_1293No2: (No2) | 1.41723e-06 prot_P51659 [extracellular] + pmet_HMR_1293 [peroxisome] => 20-COOH-18-oxo-LTE4-CoA [peroxisome] + H+ [peroxisome] + NADH [peroxisome] | several | - | - | -
HMR_1300No2: (No2) | 1.41723e-06 prot_P51659 [extracellular] + pmet_HMR_1300 [peroxisome] => 16,18-oxo-18-CoA-dinor-LTE4 [peroxisome] + H+ [peroxisome] + NADH [peroxisome] | several | - | - | -
HMR_3059No2: (No2) | 1.41723e-06 prot_P51659 [extracellular] + pmet_HMR_3059 [peroxisome] => 3-oxohexacosanoyl-CoA [peroxisome] + H+ [peroxisome] + NADH [peroxisome] | several | - | - | -
HMR_3064No2: (No2) | 1.41723e-06 prot_P51659 [extracellular] + pmet_HMR_3064 [peroxisome] => 3-oxotetracosanoyl-CoA [peroxisome] + H+ [peroxisome] + NADH [peroxisome] | several | - | - | -
HMR_3068No2: (No2) | 1.41723e-06 prot_P51659 [extracellular] + pmet_HMR_3068 [peroxisome] => 3-oxodocosanoyl-CoA [peroxisome] + H+ [peroxisome] + NADH [peroxisome] | several | - | - | -
HMR_3072No2: (No2) | 1.41723e-06 prot_P51659 [extracellular] + pmet_HMR_3072 [peroxisome] => 3-oxoeicosanoyl-CoA [peroxisome] + H+ [peroxisome] + NADH [peroxisome] | several | - | - | -
HMR_3076No2: (No2) | 1.41723e-06 prot_P51659 [extracellular] + pmet_HMR_3076 [peroxisome] => 3-oxooctadecanoyl-CoA [peroxisome] + H+ [peroxisome] + NADH [peroxisome] | several | - | - | -
HMR_3080No2: (No2) | 1.41723e-06 prot_P51659 [extracellular] + pmet_HMR_3080 [peroxisome] => 3-oxopalmitoyl-CoA [peroxisome] + H+ [peroxisome] + NADH [peroxisome] | several | - | - | -
HMR_3084No2: (No2) | 1.41723e-06 prot_P51659 [extracellular] + pmet_HMR_3084 [peroxisome] => 3-oxotetradecanoyl-CoA [peroxisome] + H+ [peroxisome] + NADH [peroxisome] | several | - | - | -
HMR_3088No2: (No2) | 1.41723e-06 prot_P51659 [extracellular] + pmet_HMR_3088 [peroxisome] => 3-oxododecanoyl-CoA [peroxisome] + H+ [peroxisome] + NADH [peroxisome] | several | - | - | -
HMR_3092No2: (No2) | 1.41723e-06 prot_P51659 [extracellular] + pmet_HMR_3092 [peroxisome] => 3-oxodecanoyl-CoA [peroxisome] + H+ [peroxisome] + NADH [peroxisome] | several | - | - | -
HMR_3096No2: (No2) | 1.41723e-06 prot_P51659 [extracellular] + pmet_HMR_3096 [peroxisome] => 3-oxooctanoyl-CoA [peroxisome] + H+ [peroxisome] + NADH [peroxisome] | several | - | - | -
HMR_3100No2: (No2) | 1.41723e-06 prot_P51659 [extracellular] + pmet_HMR_3100 [peroxisome] => 3-oxohexanoyl-CoA [peroxisome] + H+ [peroxisome] + NADH [peroxisome] | several | - | - | -
HMR_3104No2: (No2) | 1.41723e-06 prot_P51659 [extracellular] + pmet_HMR_3104 [peroxisome] => acetoacetyl-CoA [peroxisome] + H+ [peroxisome] + NADH [peroxisome] | several | - | - | -
HMR_3328No2: (No2) | 1.41723e-06 prot_P51659 [extracellular] + pmet_HMR_3328 [peroxisome] => 3-oxo-hexacosenoyl-CoA [peroxisome] + H+ [peroxisome] + NADH [peroxisome] | several | - | - | -
HMR_3332No2: (No2) | 1.41723e-06 prot_P51659 [extracellular] + pmet_HMR_3332 [peroxisome] => 3-oxo-cis-15-tetracosaenoyl-CoA [peroxisome] + H+ [peroxisome] + NADH [peroxisome] | several | - | - | -
HMR_3336No2: (No2) | 1.41723e-06 prot_P51659 [extracellular] + pmet_HMR_3336 [peroxisome] => 3-oxo-13cis-docosenoyl-CoA [peroxisome] + H+ [peroxisome] + NADH [peroxisome] | several | - | - | -
HMR_3340No2: (No2) | 1.41723e-06 prot_P51659 [extracellular] + pmet_HMR_3340 [peroxisome] => 3-oxo-11-cis-eicosenoyl-CoA [peroxisome] + H+ [peroxisome] + NADH [peroxisome] | several | - | - | -
HMR_3344No2: (No2) | 1.41723e-06 prot_P51659 [extracellular] + pmet_HMR_3344 [peroxisome] => 3-oxooleoyl-CoA [peroxisome] + H+ [peroxisome] + NADH [peroxisome] | several | - | - | -
HMR_3348No2: (No2) | 1.41723e-06 prot_P51659 [extracellular] + pmet_HMR_3348 [peroxisome] => 3-oxo-7-hexadecenoyl-CoA [peroxisome] + H+ [peroxisome] + NADH [peroxisome] | several | - | - | -
HMR_3352No2: (No2) | 1.41723e-06 prot_P51659 [extracellular] + pmet_HMR_3352 [peroxisome] => 3-oxomyrist-5-enoyl-CoA [peroxisome] + H+ [peroxisome] + NADH [peroxisome] | several | - | - | -
HMR_3367No2: (No2) | 1.41723e-06 prot_P51659 [extracellular] + pmet_HMR_3367 [peroxisome] => 3-oxopalmitoleoyl-CoA [peroxisome] + H+ [peroxisome] + NADH [peroxisome] | several | - | - | -